One subsystem of Pseudomonas putida KT2440 merged with RP_model_1_4 (brsynth/rptools), a genome-scale metabolic model of Pseudomonas putida KT2440: 3 reactions and 3 genes.

1. R4799A1CC, EC 4.1.1.37
   4 H(+) + uroporphyrinogen III => 4 CO2 + coproporphyrinogen III  (cytoplasm)
   Genes: DCUP_PSEPK
   Rhea 19865, 19866; KEGG R03197; MetaNetX MNXR105140

2. RE7CA1416, EC 1.3.3.3
   2 H(+) + O2 + coproporphyrinogen III => 2 CO2 + 2 H2O + protoporphyrinogen IX  (cytoplasm)
   Genes: HEM6_PSEPK
   Rhea 18257, 18258; KEGG R03220; MetaNetX MNXR96880

3. RCD80E8EB, EC 4.99.1.1
   Fe(2+) + protoporphyrin IX => 2 H(+) + heme b  (cytoplasm)
   Genes: HEMH_PSEPK
   Rhea 22584, 22585; KEGG R00310; MetaNetX MNXR99471

Genes: DCUP_PSEPK, HEMH_PSEPK, HEM6_PSEPK

Subsystem: metacyc:superpathway of heme biosynthesis from uroporphyrinogen-III